One subsystem of Path2Models BMID000000142722, a genome-scale metabolic model of Escherichia coli UMNK88: 24 reactions and 17 genes.
The model assigns no subsystems; reactions are grouped by the KEGG pathway of their KEGG reaction, so a group may be only a fragment of its pathway. Arrows are two-way because the pipeline did not curate directions.

- H2O + citraconate(2-) <=> D-erythro-3-methylmalate(2-) in the intracellular. R03898 (EC 4.2.1.35), encoded by UMNK88_70 or UMNK88_71. KEGG R03898.
- NADH(2-) + CO(2) + 2-oxobutanoate <=> D-erythro-3-methylmalate(2-) + NAD(+) in the intracellular. (2R,3S)-3-methylmalate:NAD+ oxidoreductase (EC 1.1.1.85, 1.1.1.n5), encoded by UMNK88_72. KEGG R00994.
- H(+) + NADH(2-) + (2S)-2-isopropyl-3-oxosuccinate(2-) <=> NAD(+) + (2R,3S)-3-isopropylmalate(2-) in the intracellular. 3-Isopropylmalate:NAD+ oxidoreductase (EC 1.1.1.85), encoded by UMNK88_72. KEGG R04426.
- (2R,3S)-3-isopropylmalate(2-) <=> 2-isopropylmaleate(2-) + H2O in the intracellular. 3-Isopropylmalate hydro-lyase (EC 4.2.1.33), encoded by UMNK88_70 or UMNK88_71. KEGG R04001.
- (2S)-2-isopropylmalate(2-) <=> 2-isopropylmaleate(2-) + H2O in the intracellular. 2-Isopropylmalate hydro-lyase (EC 4.2.1.33), encoded by UMNK88_70 or UMNK88_71. KEGG R03968.
- H(+) + NADH(2-) + NH4(+) + 4-methyl-2-oxopentanoate <=> L-leucine zwitterion + H2O + NAD(+) in the intracellular. L-leucine:NAD+ oxidoreductase (deaminating) (EC 1.4.1.9), encoded by UMNK88_4580. KEGG R01088.
- 4-methyl-2-oxopentanoate + L-glutamate <=> L-leucine zwitterion + 2-oxoglutarate in the intracellular. L-Leucine:2-oxoglutarate aminotransferase (EC 2.6.1.42, 2.6.1.6, 2.6.1.67), encoded by UMNK88_4580. KEGG R01090.
- 3-methyl-2-oxobutanoate + L-glutamate <=> L-valine zwitterion + 2-oxoglutarate in the intracellular. L-Valine:2-oxoglutarate aminotransferase (EC 2.6.1.42, 2.6.1.6), encoded by UMNK88_4580 or UMNK88_2840 or UMNK88_4357. KEGG R01214.
- 2-oxoglutarate + L-isoleucine zwitterion <=> (S)-3-methyl-2-oxovalerate + L-glutamate in the intracellular. L-Isoleucine:2-oxoglutarate aminotransferase (EC 2.6.1.42, 2.6.1.67), encoded by UMNK88_4580. KEGG R02199.
- H2O + (S)-3-methyl-2-oxovalerate <=> (2R,3R)-2,3-dihydroxy-3-methylpentanoate in the intracellular. (R)-2,3-Dihydroxy-3-methylpentanoate hydro-lyase (EC 4.2.1.9), encoded by UMNK88_4581. KEGG R05070.
- H(+) + (R)-3-hydroxy-3-methyl-2-oxopentanoate + NADPH <=> (2R,3R)-2,3-dihydroxy-3-methylpentanoate + NADP(+) in the intracellular. (R)-2,3-Dihydroxy-3-methylpentanoate:NADP+ oxidoreductase (isomerizing) (EC 1.1.1.86), encoded by UMNK88_4584. KEGG R05068.
- H(+) + 3-hydroxy-3-methyl-2-oxobutanoate + NADPH <=> NADP(+) + 2,3-dihydroxy-3-methylbutanoate in the intracellular. (R)-2,3-Dihydroxy-3-methylbutanoate:NADP+ oxidoreductase (isomerizing) (EC 1.1.1.86), encoded by UMNK88_4584. KEGG R04440.
- 2,3-dihydroxy-3-methylbutanoate <=> H2O + 3-methyl-2-oxobutanoate in the intracellular. 2,3-Dihydroxy-3-methylbutanoate hydro-lyase (EC 4.2.1.9), encoded by UMNK88_4581. KEGG R01209, R04441.
- H2O + acetyl-CoA(4-) + 3-methyl-2-oxobutanoate <=> H(+) + CoA + (2S)-2-isopropylmalate(2-) in the intracellular. acetyl-CoA:3-methyl-2-oxobutanoate C-acetyltransferase (thioester-hydrolysing, carboxymethyl-forming) (EC 2.3.3.13, 4.1.3.12), encoded by UMNK88_73. KEGG R01213.
- 3-methyl-2-oxobutanoate + L-alanine zwitterion <=> L-valine zwitterion + pyruvate in the intracellular. L-Valine:pyruvate aminotransferase (EC 2.6.1.66), encoded by UMNK88_2840 or UMNK88_4357 or UMNK88_4580. KEGG R01215.
- H(+) + 2-oxobutanoate + pyruvate <=> (S)-2-hydroxy-2-ethyl-3-oxobutanoate + CO(2) in the intracellular. pyruvate:2-oxobutanoate acetaldehydetransferase (decarboxylating) (EC 2.2.1.6, 4.1.3.18), encoded by UMNK88_4479 or UMNK88_4480 or UMNK88_4578 or UMNK88_4579 or UMNK88_76 or UMNK88_77. KEGG R08648.
- (S)-2-hydroxy-2-ethyl-3-oxobutanoate <=> (R)-3-hydroxy-3-methyl-2-oxopentanoate in the intracellular. (S)-2-Aceto-2-hydroxybutanoate:NADP+ oxidoreductase (isomerizing) (EC 1.1.1.86, 5.4.99.3), encoded by UMNK88_4584. KEGG R05069.
- H(+) + 2 pyruvate <=> CO(2) + 2-acetyllactate in the intracellular. pyruvate:pyruvate acetaldehydetransferase (decarboxylating) (EC 2.2.1.6, 4.1.3.18), encoded by UMNK88_4479 or UMNK88_4480 or UMNK88_4578 or UMNK88_4579 or UMNK88_76 or UMNK88_77. KEGG R00006, R00226.
- 3-hydroxy-3-methyl-2-oxobutanoate <=> 2-acetyllactate in the intracellular. 2-Acetolactate methylmutase (EC 1.1.1.86, 5.4.99.3), encoded by UMNK88_4584. KEGG R03052, R05071.
- H(+) + (2S)-2-isopropyl-3-oxosuccinate(2-) <=> CO(2) + 4-methyl-2-oxopentanoate in the intracellular. R01652 (EC 1.1.1.85), encoded by UMNK88_72. KEGG R01652.
- H(+) + NADH(2-) + NH4(+) + 3-methyl-2-oxobutanoate <=> L-valine zwitterion + H2O + NAD(+) in the intracellular. L-Valine:NAD+ oxidoreductase(deaminating) (EC 1.4.1.23, 1.4.1.9), encoded by UMNK88_2840 or UMNK88_4357 or UMNK88_4580. KEGG R01434.
- H2O + L-isoleucine zwitterion + NAD(+) <=> H(+) + NADH(2-) + NH4(+) + (S)-3-methyl-2-oxovalerate in the intracellular. L-Isoleucine:NAD+ oxidoreductase(deaminating) (EC 1.4.1.9), encoded by UMNK88_4580. KEGG R02196.
- NH4(+) + 2-oxobutanoate <=> L-threonine zwitterion in the intracellular. L-threonine ammonia-lyase (2-oxobutanoate-forming) (EC 4.3.1.19), encoded by UMNK88_3872 or UMNK88_4582. KEGG R00996.
- H2O + citraconate(2-) <=> D-citramalate(2-) in the intracellular. (R)-2-Methylmalate hydro-lyase (EC 4.2.1.35), encoded by UMNK88_70 or UMNK88_71. KEGG R03896.

Subsystem: Valine, leucine and isoleucine biosynthesis